Organism: Homo sapiens
Category: Metabolic

## Description
A triglyceride (TG, triacylglycerol, TAG, or triacylglyceride) is an ester derived from glycerol and three fatty acids. Triglycerides are the main constituents of body fat in humans and other animals, as well as vegetable fat. They are also present in the blood to enable the bidirectional transference of adipose fat and blood glucose from the liver, and are a major component of human skin oils. (Wikipedia) De novo biosynthesis of triglycerides is also known as the phosphatidic acid pathway, and it is mainly associated with the liver and adipose tissue. All membrane-localized enzymes are coloured dark green in the image. First, dihydroxyacetone phosphate (or glycerone phosphate) from glycolysis is used by the cytosolic enzyme glycerol-3-phosphate dehydrogenase [NAD(+)] to synthesize sn-glycerol 3-phosphate. Second, the mitochondrial outer membrane enzyme glycerol-3-phosphate acyltransferase esterifies an acyl-group to the sn-1 position of sn-glycerol 3-phosphate to form 1-acyl-sn-glycerol 3-phosphate (lysophosphatidic acid or LPA). The next three steps are localized to the endoplasmic reticulum membrane. The enzyme 1-acyl-sn-glycerol-3-phosphate acyltransferase converts LPA into phosphatidic acid (1,2-diacyl-sn-glycerol 3-phosphate) by esterifying an acyl-group to the sn-2 position of the glycerol backbone. Next, magnesium-dependent phosphatidate phosphatase catalyzes the conversion of phosphatidic acid into diacylglycerol. Last, the enzyme diacylglycerol O-acyltransferase synthesizes triacylglycerol from diacylglycerol and a fatty acyl-CoA.

## Reactions
1. NADH + Dihydroxyacetone phosphate + Hydrogen Ion => NAD + Glycerol 3-phosphate; enzyme: Glycerol-3-phosphate dehydrogenase [NAD(+)], cytoplasmic (GPD1)
2. Octanoyl-CoA + Glycerol 3-phosphate => Coenzyme A + LPA(8:0/0:0); enzyme: Glycerol-3-phosphate acyltransferase 1, mitochondrial (GPAM)
3. LPA(8:0/0:0) + Isoeicosanoyl-CoA => Coenzyme A + PA(8:0/i-20:0); enzyme: 1-acyl-sn-glycerol-3-phosphate acyltransferase alpha (AGPAT1)
4. PA(8:0/i-20:0) + Water => DG(8:0/i-20:0/0:0) + Phosphate; enzyme: Phosphatidate phosphatase LPIN1 (LPIN1)
5. DG(8:0/i-20:0/0:0) + Tetradecanoyl-CoA => Coenzyme A + TG(8:0/i-20:0/14:0); enzyme: Diacylglycerol O-acyltransferase 1 (DGAT1)

## Linked pathways
Glycolysis via Dihydroxyacetone phosphate

## Proteins
Glycerol-3-phosphate acyltransferase 1, mitochondrial (GPAM, Q9HCL2); Glycerol-3-phosphate dehydrogenase [NAD(+)], cytoplasmic (GPD1, P21695); 1-acyl-sn-glycerol-3-phosphate acyltransferase alpha (AGPAT1, Q99943); Diacylglycerol O-acyltransferase 1 (DGAT1, O75907); Phosphatidate phosphatase LPIN1 (LPIN1, Q14693)

## Metabolites
Coenzyme A; DG(8:0/i-20:0/0:0); Dihydroxyacetone phosphate; Glycerol 3-phosphate; Hydrogen Ion; Isoeicosanoyl-CoA; LPA(8:0/0:0); NAD; NADH; Octanoyl-CoA; PA(8:0/i-20:0); Phosphate; TG(8:0/i-20:0/14:0); Tetradecanoyl-CoA; Water

## References
PMID 18238778, PMID 21873652, PMID 16214399, PMID 8944226, PMID 24549054, PMID 7772607, PMID 14702039, PMID 17974005

Pathway: De Novo Triacylglycerol Biosynthesis TG(8:0/i-20:0/14:0) (SMP0037752, PW038655)